Phosphonate and phosphate metabolism in an organism or community that the file does not name
Subsystem of P1_H11 (Mvgnu/glyclact), a genome-scale metabolic model of an organism or community that the file does not name. It holds 5 reactions and 1 gene.
The model file names no subsystems; reactions are grouped by the subsystem or pathway that their identifiers have in BiGG, VMH, KEGG or MetaCyc, so a group may be only a fragment of its pathway.

1. PHNO
   H2O + NAD+ + Phosphonate <-> 3 H+ + NADH + Phosphate  (cytosol)

2. PPPM
   3 H+ + Phosphoenolpyruvate <-> 3-Phosphonopyruvate  (cytosol)

3. P3PCL
   3-Phosphonopyruvate <-> Phosphonoacetaldehyde + CO2 + 2 H+  (cytosol)

4. PHHL2
   Phosphonoacetaldehyde + H2O + H+ + NAD+ -> NADH + Phosphonoacetate  (cytosol)

5. PHHL
   H2O + Phosphonoacetate <-> Acetate + 3 H+ + Phosphate  (cytosol)
   Genes: NHGGOKFI_04119